Ubiquinone and other terpenoid-quinone biosynthesis in Helicobacter pylori Hp P 25d
Subsystem of AGORA2 Helicobacter pylori Hp P 25d, a genome-scale metabolic model of Helicobacter pylori Hp P 25d, version 2.01. It holds 19 reactions and 8 genes.
Reactions are grouped by the subsystem they have in other AGORA2 strains.

reaction | equation | compartment | EC | gene rule | PMID
S-adenosylmethione:2-demthylmenaquinone methyltransferase (menaquinone 8) | 2-Demethylmenaquinone 8 + S-Adenosyl-L-methionine ⇌ S-Adenosyl-L-homocysteine + H+ + Menaquinone 8 | cytoplasm | - | 992112.3.81.peg | -
Chorismate dehydratase | chorismate → 3-[(1-Carboxyvinyl)oxy]benzoate + H2O | cytoplasm | - | 992112.3.1171.peg | -
Aminodeoxyfutalosine synthase | 3-[(1-Carboxyvinyl)oxy]benzoate + S-Adenosyl-L-methionine + H2O → 6-Amino-6-deoxyfutalosine + Bicarbonate + L-methionine | cytoplasm | - | 992112.3.1044.peg | -
Aminodeoxyfutalosine deaminase | 6-Amino-6-deoxyfutalosine + H2O → Futalosinate + Ammonium | cytoplasm | - | 992112.3.318.peg | -
Futalosine hydrolase | Futalosinate + H2O → Dehypoxanthine futalosinate + Hypoxanthine | cytoplasm | - | 992112.3.318.peg | -
Dehypoxanthine futalosine:S-adenosyl-L-methionine oxidoreductase (cyclizing) | S-Adenosyl-L-methionine + Dehypoxanthine futalosinate → Cyclic dehypoxanthine futalosine + 5-Deoxyadenosine + H+ + L-methionine | cytoplasm | - | 992112.3.1046.peg | -
1,4-dihydroxy-6-naphthoate synthase (predicted reaction) | Cyclic dehypoxanthine futalosine → 1,4-dihydroxy-6-naphthoate + D-Glyceraldehyde | cytoplasm | - | 992112.3.383.peg | -
1,4-dihydroxy-6-naphthoate octaprenyltransferase (predicted reaction) | 1,4-dihydroxy-6-naphthoate + H+ + all-trans-Octaprenyl diphosphate → 2-Demethylmenaquinol 8 + CO2 + Diphosphate | cytoplasm | - | 992112.3.831.peg or 992112.3.1636.peg | -
S-adenosylmethione:2-demthylmenaquinole methyltransferase (menaquinone 8) | 2-Demethylmenaquinol 8 + S-Adenosyl-L-methionine → S-Adenosyl-L-homocysteine + H+ + Menaquinol 8 | cytoplasm | 2.1.1.163 | - | -
Aminodeoxyfutalosine nucleosidase | 6-Amino-6-deoxyfutalosine + H2O → Adenine + Dehypoxanthine futalosinate + H+ | cytoplasm | - | 992112.3.318.peg | -
Chorismate pyruvate lyase | chorismate → 4-hydroxybenzoate + Pyruvate | cytoplasm | 4.1.3.40 | - | -
Hydroxybenzoate octaprenyltransferase | 4-hydroxybenzoate + all-trans-Octaprenyl diphosphate → 3-Octaprenyl-4-hydroxybenzoate + Diphosphate | cytoplasm | 2.5.1.39 | - | -
Octaprenyl-hydroxybenzoate decarboxylase | 3-Octaprenyl-4-hydroxybenzoate + H+ → 2-Octaprenylphenol + CO2 | cytoplasm | 4.1.1.- | - | -
2-Octaprenylphenol hydroxylase (anaerobic) | 2-Octaprenylphenol + 2 ATP + 3 H2O + NAD+ → 2-Octaprenyl-6-hydroxyphenol + 2 ADP + 3 H+ + NADH + 2 phosphate | cytoplasm | - | - | -
2-octaprenyl-6-hydroxyphenol methylase | 2-Octaprenyl-6-hydroxyphenol + S-Adenosyl-L-methionine → 2-Octaprenyl-6-methoxyphenol + S-Adenosyl-L-homocysteine + H+ | cytoplasm | 2.1.1.222, 2.1.1.64 | - | -
2-octaprenyl-6-methoxyphenol hydroxylase (anaerobic) | 2-Octaprenyl-6-methoxyphenol + 2 ATP + 3 H2O + NAD+ → 2-Octaprenyl-6-methoxy-1,4-benzoquinol + 2 ADP + 3 H+ + NADH + 2 phosphate | cytoplasm | 1.14.13.- | - | -
2-Octaprenyl-6-methoxy-benzoquinol methylase | 2-Octaprenyl-6-methoxy-1,4-benzoquinol + S-Adenosyl-L-methionine → 2-Octaprenyl-3-methyl-6-methoxy- 1,4-benzoquinol + S-Adenosyl-L-homocysteine + H+ | cytoplasm | 2.1.1.201 | - | -
2-Octaprenyl-3-methyl-6-methoxy-1,4-benzoquinol hydroxylase (anaerobic) | 2-Octaprenyl-3-methyl-6-methoxy- 1,4-benzoquinol + 2 ATP + 3 H2O + NAD+ → 2-Octaprenyl-3-methyl-5-hydroxy-6-methoxy-1,4-benzoquinol + 2 ADP + 3 H+ + NADH + 2 phosphate | cytoplasm | 1.14.13.- | - | -
3-Dimethylubiquinonol 3-methyltransferase | 2-Octaprenyl-3-methyl-5-hydroxy-6-methoxy-1,4-benzoquinol + S-Adenosyl-L-methionine → S-Adenosyl-L-homocysteine + H+ + Ubiquinol-8 | cytoplasm | 2.1.1.64 | - | -

Genes: 992112.3.318.peg, 992112.3.1044.peg, 992112.3.81.peg, 992112.3.1171.peg, 992112.3.831.peg, 992112.3.1636.peg, 992112.3.383.peg, 992112.3.1046.peg